Lipopolysaccharide biosynthesis in Geodermatophilus obscurus DSM 43160
Subsystem of KBase model GCF_000025345.1, a genome-scale metabolic model of Geodermatophilus obscurus DSM 43160. It holds 16 reactions and 1 gene.
The model file names no subsystems; reactions are grouped by the subsystem or pathway that their identifiers have in BiGG, VMH, KEGG or MetaCyc, so a group may be only a fragment of its pathway.

- Sedoheptulose7-phosphate → D-Glycero-D-manno-heptose7-phosphate in the cytosol. D-glycero-beta-D-manno-heptose-7-phosphate aldose-ketose-isomerase (EC 5.3.1.28), no gene assigned. KEGG R09768.
- ATP + D-Glycero-D-manno-heptose7-phosphate → ADP + H+ + D-Glycero-D-manno-heptose1-7-bisphosphate in the cytosol. ATP:D-glycero-beta-D-manno-heptose 7-phosphate 1-phosphotransferase (EC 2.7.1.167), no gene assigned. KEGG R05646.
- H2O + D-Glycero-D-manno-heptose1-7-bisphosphate → Phosphate + D-Glycero-D-manno-heptose1-phosphate in the cytosol. D-glycero-beta-D-manno-heptose 1,7-bisphosphate 7-phosphohydrolase (EC 3.1.3.82), encoded by GOBS_RS02280. KEGG R05647.
- ATP + D-Glycero-D-manno-heptose1-phosphate → PPi + ADP-D-glycero-D-manno-heptose in the cytosol. ATP:D-glycero-beta-D-manno-heptose 1-phosphate adenylyltransferase (EC 2.7.7.70), no gene assigned. KEGG R05644.
- ADP-D-glycero-D-manno-heptose → ADP-L-glycero-D-manno-heptose in the cytosol. ADP-D-glycero-D-manno-heptose 6-epimerase (EC 5.1.3.20), no gene assigned. KEGG R05176.
- UDP-N-acetylglucosamine + H+ + HMA → UDP-3-O-(beta-hydroxymyristoyl)-N-acetylglucosamine + ACP in the cytosol. (R)-3-Hydroxytetradecanoly-[acyl-carrier-protein]:UDP-N-acetyl-glucosamine 3-O-(3-hydroxytetradecanoyl)transferase (EC 2.3.1.129), no gene assigned. KEGG R04567.
- H2O + UDP-3-O-(beta-hydroxymyristoyl)-N-acetylglucosamine → Acetate + UDP-3-O-(beta-hydroxymyristoyl)-D-glucosamine in the cytosol. UDP-3-O-[(3R)-3-hydroxymyristoyl]-N-acetylglucosamine amidohydrolase (EC 3.5.1.108), no gene assigned. KEGG R04587.
- UDP-3-O-(beta-hydroxymyristoyl)-D-glucosamine + HMA → UDP-2,3-bis(3-hydroxytetradecanoyl)glucosamine + ACP in the cytosol. (3R)-3-hydroxymyristoyl-[acyl-carrier protein]:UDP-3-O-[(3R)-3-hydroxymyristoyl]-alpha-D-glucosamine N-acetyltransferase (EC 2.3.1.191), no gene assigned. KEGG R04550.
- UDP-2,3-bis(3-hydroxytetradecanoyl)glucosamine + Lipid X → UDP + Lipid A disaccharide in the cytosol. UDP-2,3-bis(3-hydroxytetradecanoyl)glucosamine:2,3-bis-(3-hydroxytetradecanoyl)-alpha-D-glucosaminyl-1-phosphate 2,3-bis(3-hydroxytetradecanoyl)-glucosaminyltransferase (EC 2.4.1.182), no gene assigned. KEGG R04606.
- ATP + Lipid A disaccharide → ADP + H+ + Lipid IV(A) in the cytosol. ATP:2,3,2',3'-tetrakis(3-hydroxytetradecanoyl)-D-glucosaminyl-beta-D-1,6-glucosaminyl-alpha-phosphate 4-O'-phosphotransferase (EC 2.7.1.130), no gene assigned. KEGG R04657.
- CMP-KDO + Lipid IV(A) → CMP + H+ + KDO-lipid IV(A) in the cytosol. CMP-3-deoxy-D-manno-oct-2-ulosonate:lipid IVA 3-deoxy-D-manno-oct-2-ulosonate transferase (EC 2.4.99.12), no gene assigned. KEGG R04658.
- CMP-KDO + KDO-lipid IV(A) → CMP + H+ + kdo2-lipid iva in the cytosol. CMP-3-deoxy-D-manno-oct-2-ulosonate:(KDO)-lipid IVA 3-deoxy-D-manno-oct-2-ulosonate transferase (EC 2.4.99.13), no gene assigned. KEGG R06285.
- kdo2-lipid iva + Dodecanoyl-ACP → Lauroyl-KDO2-lipid IV(A) + ACP in the cytosol. Endotoxin Synthesis (lauroyl transferase) (EC 2.3.1.-, 2.3.1.241), no gene assigned. KEGG R05146.
- Lauroyl-KDO2-lipid IV(A) + Myristoyl-ACP → kdo2-lipid a + ACP in the cytosol. Endotoxin Synthesis (myristoyl transferase) (EC 2.3.1.-), no gene assigned. KEGG R05075.
- H2O + UDP-2,3-bis(3-hydroxytetradecanoyl)glucosamine → 2 H+ + UMP + Lipid X in the cytosol. UDP-2,3-bis[(3R)-3-hydroxymyristoyl]-alpha-D-glucosamine 2,3-bis[(3R)-3-hydroxymyristoyl]-beta-D-glucosaminyl 1-phosphate phosphohydrolase (EC 3.6.1.54), no gene assigned. KEGG R04549.
- CTP + KDO → PPi + H+ + CMP-KDO in the cytosol. CTP:3-deoxy-D-manno-octulosonate cytidylyltransferase (EC 2.7.7.38), no gene assigned. KEGG R03351.